One subsystem of AGORA2 Lachnoclostridium nov ERR1022388, a genome-scale metabolic model of Lachnoclostridium nov ERR1022388, version 2.01: 6 reactions and 12 genes.
Reactions are grouped by the subsystem they have in other AGORA2 strains.

1. D-Fructose 1-Phosphate D-Glyceraldehyde-3-Phosphate-Lyase, EC 4.1.2.13
   D-Fructose 1-phosphate <=> Dihydroxyacetone phosphate + D-Glyceraldehyde  (cytoplasm)
   Genes: ERR1022388.contigs.RAST.CDS.1733 or ERR1022388.contigs.RAST.CDS.1987 or ERR1022388.contigs.RAST.CDS.1696 or ERR1022388.contigs.RAST.CDS.1845 or ERR1022388.contigs.RAST.CDS.1731

2. Hexokinase (D-Fructose:ATP), EC 2.7.1.1, 2.7.1.4
   ATP + D-Fructose => ADP + D-Fructose 6-phosphate + H+  (cytoplasm)
   Genes: ERR1022388.contigs.RAST.CDS.1547

3. mannitol-1-phosphate 5-dehydrogenase, EC 1.1.1.17
   D-Mannitol 1-phosphate + NAD+ <=> D-Fructose 6-phosphate + H+ + NADH  (cytoplasm)
   Genes: ERR1022388.contigs.RAST.CDS.681 or ERR1022388.contigs.RAST.CDS.1513 or ERR1022388.contigs.RAST.CDS.682

4. sorbitol-6-phosphate dehydrogenase, EC 1.1.1.140
   NAD+ + D-Sorbitol 6-phosphate <=> D-Fructose 6-phosphate + H+ + NADH  (cytoplasm)
   Genes: ERR1022388.contigs.RAST.CDS.194

5. Alpha-galactosidase (EC 3.2.1.22)
   H2O + mannotriose (beta-1,4) <=> D-Galactose + Melibiose  (cytoplasm)
   Genes: ERR1022388.contigs.RAST.CDS.1146

6. Phosphomannomutase, EC 5.4.2.8
   D-Mannose 1-phosphate <=> D-Mannose 6-phosphate  (cytoplasm)
   Genes: ERR1022388.contigs.RAST.CDS.1853

Genes: ERR1022388.contigs.RAST.CDS.1733, ERR1022388.contigs.RAST.CDS.1987, ERR1022388.contigs.RAST.CDS.1696, ERR1022388.contigs.RAST.CDS.1845, ERR1022388.contigs.RAST.CDS.1731, ERR1022388.contigs.RAST.CDS.1547, ERR1022388.contigs.RAST.CDS.681, ERR1022388.contigs.RAST.CDS.1513, ERR1022388.contigs.RAST.CDS.682, ERR1022388.contigs.RAST.CDS.1146, ERR1022388.contigs.RAST.CDS.1853, ERR1022388.contigs.RAST.CDS.194

Subsystem: Fructose and mannose metabolism